AGORA2 Helicobacter pylori BM013A: Phenylalanine metabolism
Organism: Helicobacter pylori BM013A
8 reactions and 7 genes.
Reactions are grouped by the subsystem they have in other AGORA2 strains.

1. 3-deoxy-D-arabino-heptulosonate 7-phosphate synthetase (DDPA), EC 4.1.2.15
   D-Erythrose 4-phosphate + H2O + Phosphoenolpyruvate => 2-Dehydro-3-deoxy-D-arabino-heptonate 7-phosphate + phosphate  (cytoplasm)
   Genes: unknown gene and Helicobacter_pylori_BM013A__.RAST.CDS.133 and unknown gene

2. 3-dehydroquinate synthase (DHQS), EC 4.2.3.4
   2-Dehydro-3-deoxy-D-arabino-heptonate 7-phosphate => 3-Dehydroquinate + phosphate  (cytoplasm)
   Genes: Helicobacter_pylori_BM013A__.RAST.CDS.285

3. 3-dehydroquinate dehydratase, irreversible (DHQTi), EC 4.2.1.10
   3-Dehydroquinate => 3-Dehydroshikimate + H2O  (cytoplasm)
   Genes: Helicobacter_pylori_BM013A__.RAST.CDS.412

4. shikimate dehydrogenase (SHK3Dr), EC 1.1.1.25
   3-Dehydroshikimate + H+ + NADPH <=> NADP+ + Shikimate  (cytoplasm)
   Genes: Helicobacter_pylori_BM013A__.RAST.CDS.1191

5. shikimate kinase (SHKK), EC 2.7.1.71
   ATP + Shikimate => ADP + H+ + Shikimate 5-phosphate  (cytoplasm)
   Genes: Helicobacter_pylori_BM013A__.RAST.CDS.157

6. 3-phosphoshikimate 1-carboxyvinyltransferase (PSCVT), EC 2.5.1.19
   Phosphoenolpyruvate + Shikimate 5-phosphate <=> 5-O-(1-Carboxyvinyl)-3-phosphoshikimate + phosphate  (cytoplasm)
   Genes: Helicobacter_pylori_BM013A__.RAST.CDS.981

7. chorismate synthase (CHORS), EC 4.2.3.5
   5-O-(1-Carboxyvinyl)-3-phosphoshikimate => chorismate + phosphate  (cytoplasm)
   Genes: Helicobacter_pylori_BM013A__.RAST.CDS.613

8. chorismate mutase (CHORM), EC 5.4.99.5
   chorismate => Prephenate  (cytoplasm)